Biotin metabolism in Alteromonas macleodii (strain Balearic Sea AD45)
Subsystem of Path2Models BMID000000142323, a genome-scale metabolic model of Alteromonas macleodii (strain Balearic Sea AD45). It holds 15 reactions and 12 genes.
The model assigns no subsystems; reactions are grouped by the KEGG pathway of their KEGG reaction, so a group may be only a fragment of its pathway. Arrows are two-way because the pipeline did not curate directions.

reaction | equation | compartment | EC | gene rule | PMID
Biotinyl-5'-AMP:apo-[carboxylase] ligase (AMP-forming) | H(+) + AMP + Holo-[carboxylase] <=> biotinyl-5'-AMP + Apo-[carboxylase] | intracellular | 6.3.4.10, 6.3.4.11, 6.3.4.15, 6.3.4.9 | AMBAS45_17010 | -
biotin:CoA ligase (AMP-forming) | H(+) + ATP + biotin <=> diphosphate(3-) + biotinyl-5'-AMP | intracellular | 6.2.1.11, 6.3.4.10, 6.3.4.11, 6.3.4.15, 6.3.4.9 | AMBAS45_17010 | -
7,8-Diaminononanoate:carbon-dioxide cyclo-ligase | 3 H(+) + dethiobiotin(1-) + ADP + phosphate <=> 7,8-diaminononanoate cation + CO(2) + ATP | intracellular | 6.3.3.3 | AMBAS45_06570 | -
6-Carboxyhexanoyl-CoA:L-alanine C-carboxyhexanoyltransferase (decarboxylating) | H(+) + L-alanine zwitterion + pimeloyl-CoA(5-) <=> 8-amino-7-oxononanoic acid zwitterion + CoA + CO(2) | intracellular | 2.3.1.47 | AMBAS45_06560 | -
S-Adenosyl-L-methionine:8-amino-7-oxononanoate aminotransferase | 8-amino-7-oxononanoic acid zwitterion + S-adenosyl-L-methionine <=> 7,8-diaminononanoate cation + S-adenosyl-4-methylthio-2-oxobutanoate | intracellular | 2.6.1.62 | AMBAS45_06550 | -
RXN-11484.c | 8-amino-7-oxononanoic acid zwitterion + CO(2) + holo-[acyl-carrier protein] <=> Pimelyl-[acyl-carrier protein] + L-alanine zwitterion | intracellular | 2.3.1.47 | AMBAS45_06560 | -
pimelyl-[acyl-carrier protein] methyl ester hydrolase | Pimelyl-[acyl-carrier protein] + methanol <=> Pimelyl-[acyl-carrier protein] methyl ester + H2O | intracellular | 3.1.1.85 | AMBAS45_19370 | -
glutaryl-[acp]-methyl-ester:malonyl-[acyl-carrier protein] C-acyltransferase (decarboxylating) | CO(2) + holo-[acyl-carrier protein] + 3-Ketopimeloyl-[acp] methyl ester <=> carboxyacetyl-[acyl-carrier protein] + Glutaryl-[acp] methyl ester | intracellular | 2.3.1.179, 2.3.1.41 | AMBAS45_12280 or AMBAS45_08505 | -
S-adenosyl-L-methionine:malonyl-CoA O-methyltransferase | H(+) + S-adenosyl-L-homocysteine + Malonyl-[acp] methyl ester <=> S-adenosyl-L-methionine + carboxyacetyl-[acyl-carrier protein] | intracellular | 2.1.1.197 | AMBAS45_06565 | -
dethiobiotin:sulfur sulfurtransferase | 2 H(+) + dethiobiotin(1-) + 2 S-adenosyl-L-methionine + 2 e(-) + a sulfur acceptor <=> biotin + 2 5'-deoxyadenosine + 2 L-methionine zwitterion | intracellular | 2.8.1.6 | AMBAS45_06555 | -
malonyl-[acyl-carrier protein]-methyl-ester:malonyl-[acyl-carrier protein] C-acyltransferase | CO(2) + holo-[acyl-carrier protein] + 3-Ketoglutaryl-[acp] methyl ester <=> carboxyacetyl-[acyl-carrier protein] + Malonyl-[acp] methyl ester | intracellular | 2.3.1.179, 2.3.1.41 | AMBAS45_12280 or AMBAS45_08505 | -
3-hydroxyglutaryl-[acp]-methyl-ester:NADP+ oxidoreductase | H(+) + NADPH + 3-Ketoglutaryl-[acp] methyl ester <=> NADP(+) + 3-Hydroxyglutaryl-[acp] methyl ester | intracellular | 1.1.1.100 | AMBAS45_05820 or AMBAS45_08495 | -
3-hydroxyglutaryl-[acp]-methyl-ester hydro-lyase | H2O + Enoylglutaryl-[acp] methyl ester <=> 3-Hydroxyglutaryl-[acp] methyl ester | intracellular | 4.2.1.59 | AMBAS45_04755 | -
3-hydroxypimeloyl-[acp]-methyl-ester:NADP+ oxidoreductase | H(+) + NADPH + 3-Ketopimeloyl-[acp] methyl ester <=> NADP(+) + 3-Hydroxypimeloyl-[acp] methyl ester | intracellular | 1.1.1.100 | AMBAS45_05820 or AMBAS45_08495 | -
3-hydroxypimeloyl-[acp]-methyl-ester hydro-lyase | H2O + Enoylpimeloyl-[acp] methyl ester <=> 3-Hydroxypimeloyl-[acp] methyl ester | intracellular | 4.2.1.59 | AMBAS45_04755 | -

Genes: AMBAS45_17010, AMBAS45_06555, AMBAS45_06570, AMBAS45_06550, AMBAS45_06560, AMBAS45_19370, AMBAS45_06565, AMBAS45_05820, AMBAS45_08495, AMBAS45_04755, AMBAS45_12280, AMBAS45_08505